AGORA 1.03 Parasutterella excrementihominis YIT 11859: Pyrimidine catabolism
Organism: Parasutterella excrementihominis YIT 11859
16 reactions and 9 genes.

reaction | equation | compartment | EC | gene rule | PMID
Cytosine Deaminase | cytosine + H2O + H+ => Ammonium + uracil | cytosol | 3.5.4.1 | g.3277.peg.1116 | -
Dihydropyrimidinase (5, 6-Dihydrouracil) | 5,6-dihydrouracil + H2O => N-carbamoyl-beta-alaninate + H+ | cytosol | 3.5.2.2 | g.3277.peg.2380 | -
B-Ureidopropionase | N-carbamoyl-beta-alaninate + H2O + 2 H+ => beta-alanine + CO2 + Ammonium | cytosol | 3.5.1.6 | g.3277.peg.2128 | -
DUTP Diphosphatase | dUTP + H2O => dUMP + H+ + Diphosphate | cytosol | 3.6.1.-, 3.6.1.23, 3.6.1.9 | g.3277.peg.1076 or g.3277.peg.158 | -
5-Nucleotidase (dUMP) | dUMP + H2O => Deoxyuridine + phosphate | cytosol | 3.1.3.5, 3.1.3.89 | g.3277.peg.157 or g.3277.peg.2264 | -
5-Methylcytosine aminohydrolase | 5-Methylcytosine + H2O + H+ => Ammonium + Thymine | cytosol | - | g.3277.peg.1116 | -
5, 6-Dihydrothymine:NAD+ Oxidoreductase | H+ + NADH + Thymine => 5,6-dihydrothymine + NAD+ | cytosol | 1.3.1.1 | g.3277.peg.1553 | -
Dihydropyrimidinase (Dihydrothymine) | 5,6-dihydrothymine + H2O => 3-Ureidoisobutyrate + H+ | cytosol | 3.5.2.2 | g.3277.peg.2380 | -
Beta-Ureidopropionase (D-3-Amino-Isobutanoate Forming) | 3-Ureidoisobutyrate + H2O + 2 H+ => D-3-Amino-isobutanoate + CO2 + Ammonium | cytosol | - | g.3277.peg.2128 | -
5-Nucleotidase (UMP) | H2O + UMP => phosphate + Uridine | cytosol | 3.1.3.5 | g.3277.peg.157 | -
5-Nucleotidase (dCMP) | dCMP + H2O => Deoxycytidine + phosphate | cytosol | 3.1.3.5, 3.1.3.89 | g.3277.peg.157 | -
Deoxycytidine Deaminase | Deoxycytidine + H2O + H+ => Deoxyuridine + Ammonium | cytosol | 3.5.4.5 | g.3277.peg.1145 | -
5-Nucleotidase (CMP) | CMP + H2O => Cytidine + phosphate | cytosol | 3.1.3.5, 3.1.3.91 | g.3277.peg.157 | -
Cytidine Deaminase | Cytidine + H2O + H+ => Ammonium + Uridine | cytosol | 3.5.4.5 | g.3277.peg.1145 | -
5-Nucleotidase (dTMP) | dTMP + H2O => phosphate + Thymidine | cytosol | 3.1.3.35, 3.1.3.5, 3.1.3.89 | g.3277.peg.157 | -
5, 6-Dihydrouracil:NAD+ Oxidoreductase | 5,6-dihydrouracil + NAD+ => H+ + NADH + uracil | cytosol | - | g.3277.peg.1553 | -